curated_model_2017_09_19_15:14:12 (gulermalaria/iPfal17_curation), a genome-scale metabolic model of an organism or community that the file does not name: subsystems with one or two reactions
The model file names no subsystems; reactions are grouped by the subsystem or pathway that their identifiers have in BiGG, VMH, KEGG or MetaCyc, so a group may be only a fragment of its pathway.

1. arginase, EC 3.5.3.1
   L_Arginine + H2O => Ornithine + Urea  (cytoplasm)
   Genes: PFI0320w
Subsystem: Urea cycle/amino group metabolism

1. Asparagine synthase (glutamine-hydrolysing), EC 6.3.5.4
   L_Aspartate + ATP + L_Glutamine + H2O => AMP + L_Asparagine + L_Glutamate + H + Diphosphate  (cytoplasm)
   Genes: PFC0395w
2. Aspartate transaminase, EC 2.6.1.1
   2_Oxoglutarate + L_Aspartate <=> L_Glutamate + Oxaloacetate  (cytoplasm)
   Genes: PFB0200c
Subsystem: Alanine and Aspartate Metabolism

1. 3-hydroxyisobutyryl-CoA hydrolase, EC 3.1.2.4
   H2O + S 3 Hydroxyisobutyryl CoA => 3-Hydroxy-2-methylpropanoate + Coenzyme_A + 2 H  (cytoplasm)
   Genes: PFL1940w
2. formylmethionine deformylase, EC 3.5.1.31
   N Formyl L methionine + H2O => Formate + L_Methionine  (cytoplasm)
   Genes: PFI0380c
Subsystem: Amino acids and related molecules

1. saccharopine dehydrogenase (NAD+, L-lysine-forming), EC 1.5.1.7
   H2O + NAD+ + L_Saccharopine <=> 2_Oxoglutarate + H + L_Lysine + Nicotinamide adenine dinucleotide reduced  (cytoplasm)
   Genes: PFB0880w
2. Lysine decarboxylase, EC 4.1.1.18
   H + L_Lysine => 1 5 Diaminopentane + CO2  (cytoplasm)
   Genes: PFD0285c or PFD0670c
Subsystem: Threonine and Lysine Metabolism

1. adenosylhomocysteinase, EC 3.3.1.1
   S Adenosyl L homocysteine + H2O => Adenosine + L_Homocysteine  (cytoplasm)
   Genes: PFE1050w
2. methionine adenosyltransferase, EC 2.5.1.6
   ATP + H2O + L_Methionine => S Adenosyl L methionine + Phosphate + Diphosphate  (cytoplasm)
   Genes: PFI1090w
Subsystem: Methionine Metabolism

1. selenide, water dikinase, EC 2.7.9.3
   ATP + H2O + Selenide => AMP + Phosphate + Selenophosphate  (cytoplasm)
   Genes: PFI0505c
Subsystem: Selenoamino acid metabolism

1. glucosamine-phosphate N-acetyltransferase, EC 2.3.1.4
   Acetyl_CoA + D Glucosamine 6 phosphate <=> N Acetyl D glucosamine 6 phosphate + Coenzyme_A + H  (cytoplasm)
2. Phosphoacetylglucosamine mutase, EC 5.4.2.3
   N Acetyl D glucosamine 6 phosphate <=> N Acetyl D glucosamine 1 phosphate  (cytoplasm)
   Genes: PF11_0311
Subsystem: Aminosugars metabolism

1. acetyl-CoA C-acetyltransferase, EC 2.3.1.9
   2 Acetyl_CoA <=> Acetoacetyl_CoA + Coenzyme_A  (cytoplasm)
   Genes: PF14_0484
2. acetyl-CoA C-acyltransferase, EC 2.3.1.9
   Acetoacetyl_CoA + Coenzyme_A => 2 Acetyl_CoA  (cytoplasm)
   Genes: PF14_0484
Subsystem: Membrane Lipid Metabolism

1. Acetate-CoA ligase, EC 6.2.1.1
   Acetate + ATP + Coenzyme_A => Acetyl_CoA + AMP + Diphosphate  (cytoplasm)
   Genes: PFF1350c
2. Propionate-CoA ligase, EC 6.2.1.17
   ATP + Coenzyme_A + Propionate n C30 => AMP + Propanoyl_CoA + Diphosphate  (cytoplasm)
   Genes: PFF1350c
Subsystem: Pyruvate metabolism

1. 6-pyruvoyltetrahydropterin synthase, EC 4.2.3.12
   2 Amino 4 hydroxy 6 erythro 1 2 3 trihydroxypropyl dihydropteridine triphosphate => 6-Pyruvoyl-5,6,7,8-tetrahydropterin + Inorganic_triphosphate  (cytoplasm)
   Genes: PFF1360w
Subsystem: Tetrahydrobiopterin

1. NAD+ synthase (glutamine-hydrolysing), EC 6.3.5.1
   ATP + Deamino_NAD + L_Glutamine + H2O => AMP + L_Glutamate + H + NAD+ + Diphosphate  (cytoplasm)
   Genes: PFI1310w
Subsystem: NAD Metabolism

1. Thiamin phosphatase, EC 3.1.3.2
   H2O + Thiamin_monophosphate => Phosphate + Thiamin  (cytoplasm)
   Genes: PF07_0059
2. thiamine diphosphokinase, EC 2.7.6.2
   ATP + Thiamin => AMP + H + Thiamine_diphosphate  (cytoplasm)
   Genes: PFI1195c
Subsystem: Thiamine metabolism

1. rxn05144
   Glyceraldehyde 3 phosphate + L_Glutamine + D Ribulose 5 phosphate <=> L_Glutamate + Pyridoxal 5 phosphate  (cytoplasm)
   Genes: PF11_0169
Subsystem: Vitamin B6 metabolism

1. ferroxidase, EC 1.16.3.1
   4 Fe2 + 4 H + O2 => 4 Fe3 + 2 H2O  (cytoplasm)
2. Nitrite transport in via proton symport, reversible
   H [extracellular] + Nitrite [extracellular] <=> H [cytoplasm] + Nitrite [cytoplasm]
   Genes: PFC0725c
Subsystem: Inorganic Ion Transport and Metabolism

1. dolichol kinase, EC 2.7.1.108
   CTP + Dolichol => CDP + Dolichol_phosphate + H  (cytoplasm)
   Genes: PFA0485w
Subsystem: Glycoprotein Metabolism

1. farnesyltranstransferase, EC 2.5.1.29
   Farnesyl_diphosphate + Isopentenyl_diphosphate => Geranylgeranyl diphosphate + Diphosphate  (cytoplasm)
   Genes: PF11_0483
Subsystem: Cholesterol metabolism

1. Geranylgeranyltranstransferase, EC 2.5.1.81
   Geranylgeranyl diphosphate + Isopentenyl_diphosphate => all trans Pentaprenyl diphosphate + Diphosphate  (cytoplasm)
Subsystem: Terpenoid backbone biosynthesis

1. stearoyl-CoA 9-desaturase, EC 1.14.19.1
   H + Nicotinamide adenine dinucleotide phosphate reduced + O2 + Tetradecanoyl CoA n C140CoA => 2 H2O + NADP+ + Tetradecenoyl CoA n C141CoA  (cytoplasm)
   Genes: PFE0555w
2. stearoyl-CoA 9-desaturase
   H + Nicotinamide adenine dinucleotide phosphate reduced + O2 + Octadecenoyl CoA n C181CoA => 2 H2O + NADP+ + Octadecynoyl CoA n C182CoA  (cytoplasm)
   Genes: PFE0555w
Subsystem: Fatty acid biosynthesis

1. ATP maintenance requirement, EC 3.6.1.15, 3.6.1.3, 3.6.1.5
   ATP + H2O => ADP + H + Phosphate  (cytoplasm)
Subsystem: Biomass and maintenance functions

1. Ethanolamine transport in via proton symport
   Ethanolamine [extracellular] + H [extracellular] => Ethanolamine [cytoplasm] + H [cytoplasm]
Subsystem: Transport, Inner Membrane

1. purine-nucleoside phosphorylase, EC 2.4.2.1
   5_methylthioinosine + Phosphate => 5 methylthio d ribose 1 phosphate + Hypoxanthine  (cytoplasm)
   Genes: PFE0660c
Subsystem: Nucleotides and nucleic acids

1. Acetyl-CoA:CoA antiporter, mitochondrial
   Acetyl_CoA [cytoplasm] <=> Acetyl_CoA [mitochondria]
Subsystem: Transport, mitochondria

1. HCO3 equilibration reaction, EC 4.2.1.1
   CO2 + H2O => H + Bicarbonate  (cytoplasm)
   Genes: PF11_0410
Subsystem: Butanoate metabolism

1. Nucleoside diphosphate kinase  ATPIDP, EC 2.7.4.6
   ATP + IDP C10H11N4O11P2 => ADP + ITP  (cytoplasm)
   Genes: PF13_0349 or PFF0275c
Subsystem: Purine metabolism

1. Hydrogen peroxide reductase (thioredoxin), EC 1.11.1.15, 1.11.1.16
   ROOH + Hydrogen_peroxide + Reduced_thioredoxin => ROH + 2 H2O + Oxidized_thioredoxin  (cytoplasm)
   Genes: PF14_0368
2. Hydrogen peroxide reductase (thioredoxin), EC 1.11.1.15, 1.11.1.16
   proteinSS + Reduced_thioredoxin => proteinSHSH + Oxidized_thioredoxin  (cytoplasm)
   Genes: PF14_0368
Subsystem: Cofactor and Prosthetic Group Metabolism

1. GTHP_c
   ROOH + 2 Reduced_glutathione + Hydrogen_peroxide => ROH + Oxidized_glutathione + 2 H2O  (cytoplasm)
   Genes: PFL0595c
2. GTHP_c2
   2 Reduced_glutathione + proteinSS => Oxidized_glutathione + proteinSHSH  (cytoplasm)
   Genes: PFL0595c
Subsystem: Glutathione metabolism

1. Malate dehydrogenase  mitochondrial, EC 1.1.1.299, 1.1.1.37
   L_Malate + NAD+ <=> H + Nicotinamide adenine dinucleotide reduced + Oxaloacetate  (mitochondria)
   Genes: PFF0895w
Subsystem: Citric Acid Cycle

1. Phosphoribosylpyrophosphate synthetase, EC 2.7.6.1
   ATP + alpha D Ribose 5 phosphate => AMP + H + 5 Phospho alpha D ribose 1 diphosphate  (cytoplasm)
   Genes: PF13_0143 or PF13_0157
Subsystem: Histidine metabolism

1. Glycine hydroxymethyltransferase, reversible, EC 2.1.2.1
   L_Serine + 5 6 7 8 Tetrahydrofolate <=> Glycine + H2O + 5 10 Methylenetetrahydrofolate  (cytoplasm)
   Genes: PFL1720w
2. Glycine hydroxymethyltransferase, reversible, EC 2.1.2.1
   L-Serine + 5 6 7 8 Tetrahydrofolate <=> Glycine + H2O + 5 10 Methylenetetrahydrofolate  (mitochondria)
   Genes: PFL1720w
Subsystem: Glycine and Serine Metabolism